AGORA2 Escherichia coli HM26: Exchange/demand reaction
Organism: Escherichia coli HM26
585 reactions and 118 genes.

1. Demand for ATP, Cytosolic (DM_atp_c_)
   ATP + H2O → ADP + H+ + phosphate  (cytosol)
   MetaNetX MNXR892

2. DNA replication (dreplication)
   → DNA replication  (cytosol)
   Genes: unknown genes and HM26_RS13000 and unknown gene and (WP_001281251.1 or HM26_RS04910) and (WP_000059111.1 or HM26_RS14670) and HM26_RS14180 and unknown gene and HM26_RS21245 and (HM26_RS16235 or WP_001295576.1) and HM26_RS08210 and unknown gene and HM26_RS14665 and HM26_RS08130 and (HM26_RS08395 or WP_000918827.1) and HM26_RS06895 and HM26_RS01955 and unknown gene and (HM26_RS14655 or WP_001596330.1) and HM26_RS21040 and unknown gene and HM26_RS11260 and (HM26_RS25455 or WP_019842803.1 or WP_019842531.1 or HM26_RS13555 or HM26_RS25330 or WP_019842788.1 or HM26_RS19745 or HM26_RS25450)

3. Protein biosynthesis (pbiosynthesis)
   → Protein biosynthesis  (cytosol)
   Genes: HM26_RS22500 and HM26_RS22405 and HM26_RS03115 and (HM26_RS13895 or HM26_RS10450) and HM26_RS22480 and HM26_RS24805 and HM26_RS22435 and HM26_RS01880 and HM26_RS22410 and HM26_RS22440 and HM26_RS22400 and unknown gene and HM26_RS03125 and HM26_RS22515 and HM26_RS22505 and HM26_RS23025 and HM26_RS17100 and HM26_RS22445 and HM26_RS15355 and HM26_RS23030 and unknown gene and HM26_RS01140 and HM26_RS14675 and HM26_RS21050 and HM26_RS03105 and (HM26_RS18330 or HM26_RS11265) and HM26_RS17865 and HM26_RS05975 and unknown gene and HM26_RS04090 and HM26_RS24800 and HM26_RS21715 and (WP_000004443.1 or HM26_RS22355) and HM26_RS16925 and HM26_RS07380 and HM26_RS00280 and HM26_RS22390 and unknown gene and HM26_RS09160 and HM26_RS02705 and HM26_RS21725 and HM26_RS15645 and HM26_RS17085 and HM26_RS17090 and HM26_RS22475 and HM26_RS08860 and HM26_RS01975 and HM26_RS13050 and HM26_RS22525 and HM26_RS06155 and HM26_RS04040 and HM26_RS19095 and HM26_RS22485 and HM26_RS03100 and HM26_RS01155 and HM26_RS22450 and HM26_RS09935 and HM26_RS21720 and HM26_RS15630 and HM26_RS22430 and HM26_RS22425 and HM26_RS22455 and HM26_RS09155 and HM26_RS08390 and HM26_RS22510 and HM26_RS22495 and HM26_RS19090 and HM26_RS08965 and (HM26_RS22415 or HM26_RS18325) and HM26_RS22520 and HM26_RS03110 and HM26_RS22490 and HM26_RS22460 and HM26_RS22465 and HM26_RS22470 and HM26_RS06830 and HM26_RS08960

4. RNA transcription (rtranscription)
   → RNA transcription  (cytosol)
   Genes: HM26_RS08345 and HM26_RS06510 and HM26_RS22395 and HM26_RS15640 and (HM26_RS14680 or WP_000239730.1) and (WP_001031055.1 or HM26_RS08880) and (WP_000437371.1 or HM26_RS08400) and HM26_RS21730 and unknown gene and HM26_RS07665 and HM26_RS21735 and unknown genes

Boundary reactions, cytosol, leaves the system: 4-Hydroxy-benzyl alcohol; 5-deoxyribose; 5-Methylthio-D-ribose; S-Adenosyl-4-methylthio-2-oxobutanoate; glycolaldehyde; Hydroquinone; Sodium; Biotin; 5-Deoxyadenosine; glycine betaine; KDO(2)-lipid IV(A) with laurate; [ThiS protein].

Boundary reactions, cytosol, both ways: 4,5-dihydroxy-2,3-pentanedione; Produced biomass; 5,6-Dimethylbenzimidazole; Sulfur; Thiocarboxy-[ThiS protein].

Boundary reactions, extracellular space, both ways: 1,5-Diaminopentane; 1-hydroxy S-ibuprofen; 1-hydroxy S-ibuprofen-glucuronide; 1-OH-midazolam-glucuronide; 1-OH-midazolam; 2-Dehydro-3-deoxy-D-gluconate; 2-Demethylmenaquinone 8; 2-hydroxy-atorvastatin-acid / ortho-hydroxy-atorvastatin acid; 2-hydroxy-atorvastatin-acyl-glucuronide; 2-hydroxy-atorvastatin-lactone / ortho-hydroxy-atorvastatin lactone; 2-hydroxy-atorvastatin-lactone-glucuronide; 2-hydroxy-S-ibuprofen; 2-hydroxy S-ibuprofen-glucuronide; 2-Oxobutanoate; 2-Hydroxycarbamazepine; 2-Hydroxy Carbamazepine Glucuronide; 2-Hydroxymetronidazole; 2-Hydroxymetronidazole Glucuronide; (3,4-dihydroxyphenyl)acetate; L-dopa; 3-hydroxy S-ibuprofen; 3-hydroxy S-ibuprofen-glucuronide; 3-Hydroxyphenylacetate; 3-methoxy-acetaminophen; 3-Hydroxycarbamazepine; 3-Hydroxy Carbamazepine Glucuronide; 3-Hydroxydesloratadine; 3-Hydroxydesloratadine Glucuronide; 3-Hydroxy N-Desethylamiodarone (3-Hydroxy_MDEA) (M8); 3-Hydroxy N-Desethylamiodarone Glucuronide (3-Hydroxy_MDEA_Glc) (M15); 3-Hydroxymorphinan; 3-Hydroxymorphinan O-Glucuronide; 4-Aminobutanoate; 4-Aminobenzoate; 4-Dehydroxytempol; 4-Dehydroxytempol 1-O-Glucuronide; 4-OH-midazolam-glucuronide; (4-hydroxyphenyl)acetaldehyde; 4-Hydroxydiclofenac; 4-Hydroxydiclofenac Glucuronide; 4-Hydroxybenzyl Ketoprofen; 4-Hydroxybenzyl Ketoprofen Glucuronide; 4-Hydroxy Levamisole (M1); 4-Hydroxy Levamisole Glucuronide; 4-Hydroxymethamphetamine; 4-Hydroxymethamphetamine Glucuronide; 4-Hydroxypropanolol; 4-Hydroxypropranolol Glucuronide; 4-Hydroxytriazolam; 4-Hydroxy Triazolam Glucuronide; 4-Hydroxyvoriconazole; 4-Hydroxyvoriconazole Glucuronide; 4-OH-midazolam; 5-Aminosalicylic Acid (Mesalamine); 5-Fluorouracil; 5-Methyltetrahydrofolate; 5-Hydroxy-Sulfapyridine; 5-Hydroxy-Sulfapyridine-O-Glucuronide; 5-hydroxy-fluvastatin; 5-hydroxy-fluvastatin-glucuronide; 6-beta-OH-gliclazide; 6-beta-OH-gliclazide-glucuronide; 6-hydroxy-fluvastatin; 6-hydroxy-fluvastatin-glucuronide; 7-Aminoclonazepam; 7-beta-OH-gliclazide; 7-beta-OH-gliclazide-glucuronide; 7-Dehydrochenodeoxycholate; 3alpha,12alpha-Dihydroxy-7-oxo-5beta-cholanate; 7-hydroxy-Efavirenz; 7-hydroxy-Efavirenz Glucuronide; 8,14-Dihydroxyefavirenz; 8,14-Dihydroxyefavirenz Glucuronide; 8-hydroxy-Efavirenz; 8-hydroxy-Efavirenz Glucuronide; chenodeoxycholate; L-cysteate(1-); N-Hydroxylated Phenacetin; N-Hydroxylated Phenacetin Glucuronide; R-6-Hydroxywarfarin; R-6-Hydroxywarfarin Glucuronate; R-7-Hydroxywarfarin; R-7-Hydroxy Warfarin Glucuronate; R-8-Hydroxywarfarin; R-8-Hydroxywarfarin Glucuronate; S-4-Hydroxywarfarin; S-4-Hydroxywarfarin Glucuronate; S-6-Hydroxywarfarin; S-6-Hydroxywarfarin Glucuronate; Acetate; N-Acetyl-5-Aminosalicylic Acid; Acetyl 4-Aminobenzoylglycine; Acetyl 4-Aminobenzoylglycine Glucuronide; Acetoacetate; Acetaldehyde; N-acetyl-D-glucosamine; N-Acetylisoniazid; acetaminophen/ paracetamol; Acetaminophen Glucuronide; Acetaminophen glucuronide; Adenosine; Adenosylcobalamin; 2-Oxoglutarate; D-alanine; L-alanine; L-alanyl-L-aspartate; L-alanyl-L-glutamine; L-alanyl-L-glutamate; L-alanylglycine; L-alanyl-L-histidine; L-alanyl-L-leucine; L-alanyl-L-threonine; Allantoin; 4-Hydroxyalprazolam; 4-Hydroxyalprazolam Glucuronide; Alpha-Hydroxyalprazolam; Alpha-Hydroxyalprazolam Glucuronide; Desmethylalfentanil (AM14); Desmethylalfentanil Glucuronide (AM14 Glucuronide); AM1c (cyclosporine); AM1c-glucuronide (cyclosporine); N-(4-Hydroxyphenyl)Propanamide (AM5); N-(4-Hydroxyphenyl)Propanamide Glucuronide (AM5 Glucuronide); Desmethylnoralfentanil (AM6); Desmethylnoralfentanil Glucuronide (AM6 Glucuronide); Amiodarone; Carboxylamiodarone (M12); Carboxylamiodarone Glucuronide (M19); Amiodarone Glucuronide (M16); 4-Aminobenzoylglycine; 4-Aminobenzoylglycine Glucuronide; Oxidation Product Of M3 M6; Amantadine M6 Glucuronide; 7-Amino Nitrozepam; L-arabinose; Arbutin; L-arginine; L-asparagine; arsenite; arsenate; L-aspartate; atorvastatin-acid; atorvastatin-acyl-glucuronide / G2; atorvastatin-ether-glucuronide -G1; atorvastatin-lactone; atorvastatin-lactone-ether-glucuronide / G3; (Bis-(P-Hydroxyphenyl)-Pyridyl-2-Methane; Bis-(P-Hydroxy-Phenyl)-Pyridyl-2-Methane Glucuronide; BILR 355; BILR M10.

Boundary reactions, extracellular space, both ways: BILR M12; BILR M14; BILR M15; BILR M16; BILR M7; Bosentan; Bosentan Glucuronide; Biotin; Butyrate; butanesulfonate; benzoate; Benzoic Acid Glucuronide; Benzamide; calcium(2+); S-carboxy ibuprofen; S-carboxy ibuprofen glucuronide; Cob(I)alamin; Cob(II)alamin; Carbamazepine; Carbamazepine Glucuronide; Cadmium; CD6168; CD6168 Glucuronide; cellobiose; L-cysteinylglycine; Chloramphenicol; Chloramphenicol 3-Glucuronide; Choline; Cholate; Citrate; Chloride; Celecoxib; Carboxycelecoxib; Carboxycelecoxib Glucuronide; Celecoxib Glucuronide; Clopidogrel Carboxylic Acid; Clopidogrel Acyl-Beta-D-Glucuronide; Carbon dioxide; Co2+; L-Carnitine; cerivastatin-M1; cerivastatin-M23; cytosine; crotonobetaine; Cu2+; cerivastatin-M1-glucuronide; cerivastatin-M23-glucuronide; Cyanate; Cytidine; Clonazepam; Deaminated Amiodarone (M5); Deaminated Amiodarone Glucuronide (M14); 2-deoxyadenosine; Diclofenac; Diclofenac Acyl Glucuronide; deoxycholic acid; Deoxycytidine; Di-N-Desethylamiodarone (DDEA); Di-N-Desethylamiodarone Glucuronide Conjugate (DDEA_Glc); Desmethylastemizole; Desmethylastemozole Glucuronide; Gemcitabine; 2,2-Difluorodeoxyuridine; glycochenodeoxycholate; Deoxyguanosine; 5,6-Dihydro-5-fluorouracil; 2,3-dihydroxicinnamic acid; 3-(2,3-Dihydroxyphenyl)propanoate; Digoxin; Digoxin 16-Glucuronide; Deoxyinosine; Deleobuvir; Deleobuvir Glucuronide; Dimethylamine; Dimethyl sulfide; Dimethyl sulfoxide; 5-O-Desmethyl Donepezil; 6-O-Desmethyldonepezil; Donepezil Metabolite M11; Donepezil Metabolite M12; Donepezil Metabolite M13; Donepezil Metabolite M14; Donepezil Metabolite M9; Etravarine Dihydroxylated (M4, M5, M6); Etravarine Dihydroxylated Glucuronide; Dihydroxyvoriconazole; Dihydroxyvoriconazole Glucuronide; Dopamine; 2-deoxy-D-ribose; Deoxyuridine; Dextrorphan; Dextrorphan O-Glucuronide; Efavirenz; Efavirenz Glucuronide; Eltrombopag; Eltrombopag Glucuronide (M2); Eltrombopag M3 (Glucuronide Conjugate); Eltrombopag M4 (Glucuronide Conjugate); Estradiol c; 17beta-estradiol 3-glucosiduronic acid; Estriol c; 16-Glucuronide-estriol; Estrone cytosol; estrone 3-glucosiduronic acid; Ethanolamine; ethanesulfonate; Ethanol; Ezetimibe; Ezetimibe Glucuronide; formaldehyde; 5-Fluorocytosine; Fe2+; Fe3+; Ferrichrome; Folate; Formate; D-Fructose; D-Fructuronate; L-Fucose 1-phosphate; Fumarate; fluvastatin; fluvstatin-glucuronide; des-isopropyl-dihydro-fluvastatin-tetranor; des-isopropyl-dihydro-fluvastatin-tetranor-glucuronide; D-Glucose 6-phosphate; D-Galactose; D-Galactarate; D-Galactonate; galactitol; D-Galacturonate; D-Glucosamine; gamma-butyrobetaine; glycocholate; glucuronide-conjugate of 3-methoxy-acetaminophen; D-glucose; D-gluconate; D-glucarate(2-); D-glucuronate; L-glutamine; Galantamine; Galantamine Glucuronide; L-glutamate; Glycine; Glycyl-L-asparagine; Glycyl-L-aspartate; glycine betaine; Glycerol; Glycerol 3-phosphate; glycolate; Gly-Cys.

Boundary reactions, extracellular space, both ways: Glycyl-L-glutamine; Glycyl-L-glutamate; Glycylleucine; Glycyl-L-methionine; Glycylphenylalanine; Glycylproline; Glycyl-L-tyrosine; Gemfibrozil; Gemfibrozil 1-O-Beta-Glucuronide; Gemfibrozil M1 (4-Ring Hydroxylated Metabolite); Gemfibrozil M2 (Benzyl Alcohol Metabolite); Gemfibrozil M3 (Benzoic Acid Metabolite); M3 Glucuronide; M2 Glucuronide; M1 Glucuronide; Guanosine; glucuronide-thiomethyl-acetaminophen conjugate; proton; Hydrogen; Water; Hexadecanoate (n-C16:0); hexanesulfonate; Hg2+; L-histidine; Hesperetin; Hesperetin 3,7-Diglucuronide; Hesperetin 3-O-Glucuronide (Aglycone Of Hesperidin); Hesperetin 3-O-Sulfate; Hesperetin 3-O-Glucuronide 7-Sulfate; Hesperetin 7-O-Glucuronide (Aglycone Of Hesperidin); Hesperetin 7-O-Sulfate; Hesperetin 7-O-Glucuronide 3-Sulfate; Hypoxanthine; ibuprofen-S; ibuprofen acyl glucuronide; L-Idonate; L-isoleucine; Indomethacin; Indomethacin Glucuronide; indole-3-acetate; Indole; Inosine; Indinavir; Indanyl Glucuronide M1; Isethionic acid; Isoniazid; Isosorbide 5-Mononitrate; Isosorbide 5-Mononitrate 2-Beta-D-Glucuronide; potassium; Ketoprofen (2-(3-Benzoylphenyl)Propionic Acid); Ketoprofen Glucuronide; D-lactate; L-lactate; Lactulose; Lactose; L-leucine; Losartan-E3174/ losartan-M6; Losartan; Losartan-N1-glucuronide; Losartan-M4 (glucuronide derivative); Losartan-N2-glucuronide / Losartan-M7; L-lysine; L-malate; Maltose; Maltohexaose; maltotriose; D-Mannose; D-Mannose 6-phosphate; mannotriose (beta-1,4); Midazolam; Midazolam Glucuronide; Midazolam-Glucuronide; Melibiose; methanol; D-Methionine; L-methionine; L-methionyl-L-alanine; L-methionine-R-sulfoxide; L-Methionine Sulfoxide; magnesium; Misonidazole; Misonidazole Glucuronide; Mn2+; D-Mannitol; 3-(n-Morpholino)Propanesulfonic Acid; Menaquinone 7; Menaquinone 8; Morphine; Morphine 3-Glucuronide; Morphine 6-Glucuronide; methanesulfonate; Metronidazole; Metronidazole Beta-D-Glucuronide; Sodium; Nicotinate; Nicotinamide; Nitrosochloramphenicol; Ammonium; NMN; Nitrite; Nitrate; Nisoldipine (M5); Nisoldipine (M5) Glucuronide; Norverapamil; Norverapamil Glucuronide; Nitrazepam, Benzalin, Neozepam; O2; octadecanoate (n-C18:0); O-Desmethylepigalantamine; O-Desmethylepigalantamine Glucuronide; O-Desmethylgalantamine; O-Desmethylgalantamine Glucuronide; Etravarine Monohydroxylated (M1, M2, M3); Etravarine Monohydroxylated Glucuronide (M7); P-Hydroxyphenobarbital; Phenobarbital O-Glucuronide; Ornithine; oxalate(2-); phenylacetate; Lead; p-Cresol; L-phenylalanine; Protoheme; p-hydroxyphenylpropionic acid; 3-(3-Hydroxyphenyl)Propionate Glucuronide; Phenacetin Glucuronide; hydrogenphosphate; Pimelate; (R)-Pantothenate; Propionate; Diphosphate; Phenylpropanoate; L-proline; Probenecid; Probenecid Acyl Beta-D-Glucuronide; Prontosil; Prontosil Glucuronide; Propranolol; Propranolol Glucuronide; Paroxetine Mi; Paroxetine Mii; Paroxetine Mii Glucuronide; Paroxetine Mi Glucuronide; Putrescine; pitavastatin; pitavastatin-glucuronide; pravastatin; pravastatin glucuronide; Pyridoxamine; Pyridoxal.

Boundary reactions, extracellular space, both ways: Pyridoxine; R406; Lactam N-Glucuronide Of R406; R529; Glucuronide R529; R788 (Fostamatinib); Regorafenib; regorafenib-N-ß-glucuronide; Repaglinide; Repaglinide Acyl-Beta-D-Glucuronide; D-ribose; Riboflavin; L-Rhamnose; SKF 104557 (N-Despropyl Ropinirole); SKF 104557 Carbamyl Glucuronide; SKF 96990; SKF 96990 Glucuronide; Hydroxy Ropinirole; SKF 89124 Glucuronide; rosuvastatin; rosuvastatin-glucuronide; Salicin; Sb-611855 (Intermediate Of M3); Sb_Y (Intermediate Of M4); D-glucitol; SCH 488128; SCH 57871; SCH 57871 Glucuronide; selenate; selenite; D-serine; L-serine; Nw 1689 (N-Dealkylated Safinamide); Nw 1689 Acyl Glucuronide; Sulfathiazole; Sulfathiazole Glucuronide; Siroheme; simvastatin-acyl-glucuronide; 2-Sulfamoylacetylphenol; 2-Sulfamoylacetylphenol Glucuronide; simvastatin dihydroxy acid form; SN-38; SN38 glucuronide; sulfate; Spermidine; Sulfinpyrazone; Sulfinpyrazone Glucuronide; Sulfinpyrazone Sulfone; Sulfinpyrazone Sulfone Glucuronide; Sitagliptin; Sitagliptin M3 (Ether Glucuronide Conjugate Of A Hydroxylated Derivative); Sitagliptin M4 (N-Carbomyl Glucuronide Conjugate); Succinate; Sucrose; sulfoacetate; D-Tagaturonate; N-(2-Methyl-3-Chlorophenyl)-Anthranilic Acid; Taurine; taurocholate; taurochenodeoxycholate; Taurodeoxycholic acid; Troglitazone; Troglitazone Glucuronide; 5,6,7,8-Tetrahydrofolate; Thiamin; L-threonine; thiomethyl-sulphoxide-conjugate-acetaminophen; Thymidine; Tolfenamic Acid; Tolfenamic Acid 1A; Tolfenamic Acid 1B; Tolfenamic Acid 1X; Tolfenamic Acid 2; Tolfenamic Acid 2A; Tolfenamic Acid 3; Tolfenamic Acid 4; N-(2-Hydroxymethyl-3-Chlorophenyl)-Anthranilic Acid; N-(2-Hydroxymethyl-3-Chloro-4-Hydroxyphenyl)-Anthranilic Acid; N-(2-Formyl-3-Chlorophenyl) Anthranilic Acid; N-(2-Methyl-3- Chloro-4-Hydroxyphenyl)-Anthranilic Acid; Tolfenamic Acid M4A; N-(2-Methyl-3-Chloro-5-Hydroxyphenyl)-Anthranilic Acid; Tolfenamic Acid M5A; Tolfenamic Acid M5B; N-(2-Carboxy-3-Chlorophenyl)-Anthranilic Acid; N-(2-Methyl-3-Chloro-4-Metoxyphenyl)-Anthranilic Acid; Telmisartan; Telmisartan Glucuronide; trimethylamine; thiomethyl-conjugate-acetaminophen; Trimethylamine N-oxide; Tolcapone; Tolcapone N-Acetyl Amino Metabolite; Tolcapone N-Acetyl Amino Glucuronide; Tolcapone Amine Derivative; Tolcapone Amine Glucuronide; Tolcapone 3-Beta-D-Glucuronide; Tempol 1-O-Glucuronide And 4-O-Glucoside; Tempol 4-O-Glucoside; Tempol 4-O-Glucuronide; Tempol Hydroxylamine; Trehalose; L-tryptophan; thiomethyl-sulphoxide-acetaminophen-glucuronide; thiosulfate(2-); tetradecanoate (n-C14:0); L-tyrosine; uracil; Uridine; L-valine; Xanthine; xanthosine; aldehydo-D-xylose; Zinc.

Genes: HM26_RS13000, WP_001281251.1, HM26_RS04910, WP_000059111.1, HM26_RS14670, HM26_RS14180, HM26_RS21245, HM26_RS16235, WP_001295576.1, HM26_RS08210, HM26_RS14665, HM26_RS08130, HM26_RS08395, WP_000918827.1, HM26_RS06895, HM26_RS01955, HM26_RS14655, WP_001596330.1, HM26_RS21040, HM26_RS11260, HM26_RS25455, WP_019842803.1, WP_019842531.1, HM26_RS13555, HM26_RS25330, WP_019842788.1, HM26_RS19745, HM26_RS25450, HM26_RS22500, HM26_RS22405, HM26_RS03115, HM26_RS13895, HM26_RS10450, HM26_RS22480, HM26_RS24805, HM26_RS22435, HM26_RS01880, HM26_RS22410, HM26_RS22440, HM26_RS22400, HM26_RS03125, HM26_RS22515, HM26_RS22505, HM26_RS23025, HM26_RS17100, HM26_RS22445, HM26_RS15355, HM26_RS23030, HM26_RS01140, HM26_RS14675, HM26_RS21050, HM26_RS03105, HM26_RS18330, HM26_RS11265, HM26_RS17865, HM26_RS05975, HM26_RS04090, HM26_RS24800, HM26_RS21715, WP_000004443.1, HM26_RS22355, HM26_RS16925, HM26_RS07380, HM26_RS00280, HM26_RS22390, HM26_RS09160, HM26_RS02705, HM26_RS21725, HM26_RS15645, HM26_RS17085, HM26_RS17090, HM26_RS22475, HM26_RS08860, HM26_RS01975, HM26_RS13050, HM26_RS22525, HM26_RS06155, HM26_RS04040, HM26_RS19095, HM26_RS22485, HM26_RS03100, HM26_RS01155, HM26_RS22450, HM26_RS09935, HM26_RS21720, HM26_RS15630, HM26_RS22430, HM26_RS22425, HM26_RS22455, HM26_RS09155, HM26_RS08390, HM26_RS22510, HM26_RS22495, HM26_RS19090, HM26_RS08965, HM26_RS22415, HM26_RS18325, HM26_RS22520, HM26_RS03110, HM26_RS22490, HM26_RS22460, HM26_RS22465, HM26_RS22470, HM26_RS06830, HM26_RS08960, HM26_RS08345, HM26_RS06510, HM26_RS22395, HM26_RS15640, HM26_RS14680, WP_000239730.1, WP_001031055.1, HM26_RS08880, WP_000437371.1, HM26_RS08400, HM26_RS21730, HM26_RS07665, HM26_RS21735